Cardiolipin Biosynthesis CL(12:0/i-14:0/i-15:0/17:0) (SMP0193762)

Organism: Homo sapiens
Category: Metabolite Pathway / Metabolic

Description:
Cardiolipin (CL) is an important component of the inner mitochondrial membrane where it constitutes about 20% of the total lipid composition. It is essential for the optimal function of numerous enzymes that are involved in mitochondrial energy metabolism (Wikipedia). Cardiolipin biosynthesis occurs mainly in the mitochondria, but there also exists an alternative synthesis route for CDP-diacylglycerol that takes place in the endoplasmic reticulum. This second route may supplement this pathway. All membrane-localized enzymes are coloured dark green in the image. First, dihydroxyacetone phosphate (or glycerone phosphate) from glycolysis is used by the cytosolic enzyme glycerol-3-phosphate dehydrogenase [NAD(+)] to synthesize sn-glycerol 3-phosphate. Second, the mitochondrial outer membrane enzyme glycerol-3-phosphate acyltransferase esterifies an acyl-group to the sn-1 position of sn-glycerol 3-phosphate to form 1-acyl-sn-glycerol 3-phosphate (lysophosphatidic acid or LPA). Third, the enzyme 1-acyl-sn-glycerol-3-phosphate acyltransferase converts LPA into phosphatidic acid (PA or 1,2-diacyl-sn-glycerol 3-phosphate) by esterifying an acyl-group to the sn-2 position of the glycerol backbone. PA is then transferred to the inner mitochondrial membrane to continue cardiolipin synthesis. Fourth, magnesium-dependent phosphatidate cytidylyltransferase catalyzes the conversion of PA into CDP-diacylglycerol. Fifth, CDP-diacylglycerol--glycerol-3-phosphate 3-phosphatidyltransferase synthesizes phosphatidylglycerophosphate (PGP). Sixth, phosphatidylglycerophosphatase and protein-tyrosine phosphatase dephosphorylates PGP to form phosphatidylglycerol (PG). Last, cardiolipin synthase catalyzes the synthesis of cardiolipin by transferring a phosphatidyl group from a second CDP-diacylglycerol to PG. It requires a divalent metal cation cofactor.

Reactions among these elements:
1. Dihydroxyacetone phosphate + NADH => Glycerol 3-phosphate + NAD; catalyst: Glycerol-3-phosphate dehydrogenase [NAD(+)], cytoplasmic (GPD1)
2. Lauroyl-CoA + Glycerol 3-phosphate => Coenzyme A + LysoPA(12:0/0:0); catalyst: Glycerol-3-phosphate acyltransferase (GPAM), glycerol-3-phosphate acyltransferase

Proteins:
Glycerol-3-phosphate dehydrogenase [NAD(+)], cytoplasmic (GPD1, P21695); 1-Acyl-sn-glycerol-3-phosphate acyltransferase epsilon (AGPAT5, Q9NUQ2); Phosphatidate cytidylyltransferase 2 (CDS2, O95674); CDP-diacylglycerol--glycerol-3-phosphate 3-phosphatidyltransferase, mitochondrial (PGS1, Q32NB8); Phosphatidylglycerophosphatase and protein-tyrosine phosphatase 1 (PTPMT1, Q8WUK0); Cardiolipin synthase (CRLS1, Q9UJA2); Glycerol-3-phosphate acyltransferase

Genes in the diagram:
GPAM

Metabolites:
Coenzyme A; Cytidine monophosphate; Cytidine triphosphate; Dihydroxyacetone phosphate; Glycerol 3-phosphate; Hydrogen Ion; Isotetradecanoyl-CoA; Lauroyl-CoA; LysoPA(12:0/0:0); NAD; NADH; PG(16:0/16:0); Phosphate; Pyrophosphate; Water

References:
PMID 16678169, PMID 21173190, PMID 22409430, PMID 16460752, PMID 24549054, PMID 7772607, PMID 14702039, PMID 17974005